AGORA2 Gea obscuriglobus UQM 2246: Methionine and cysteine metabolism
Organism: Gea obscuriglobus UQM 2246
13 reactions and 11 genes.
Reactions are grouped by the subsystem they have in other AGORA2 strains.

1. Methyltransferase, EC 2.1.1.-
   5 Methyltetrahydropteroyltri L glutamate + S-Adenosyl-L-homocysteine + proton <-> S-Adenosyl-L-methionine + Tetrahydropteroyltri L glutamate  (cytoplasm)
   Genes: GEMOB_RS19600
   MetaNetX MNXR29256

2. Adenosylhomocysteinase, EC 3.3.1.1
   S-Adenosyl-L-homocysteine + Water <-> Adenosine + L-homocysteine  (cytoplasm)
   Genes: GEMOB_RS23000
   MetaNetX MNXR578

3. Cystathionine Beta-Synthase, EC 4.2.1.22
   L-homocysteine + L-serine -> L-cystathionine + Water  (cytoplasm)
   Genes: GEMOB_RS13835
   Rhea 10115; KEGG R01290; MetaNetX MNXR97019

4. Cystathionine G-Lyase, EC 4.4.1.1
   L-cystathionine + Water -> 2-Oxobutanoate + L-cysteine + Ammonium  (cytoplasm)
   Genes: GEMOB_RS13855
   Rhea 14008; KEGG R01001; MetaNetX MNXR97012

5. Cysteine Desulfhydrase, EC 4.4.1.1
   L-cysteine + Water -> Hydrogen sulfide + Ammonium + Pyruvate  (cytoplasm)
   Genes: GEMOB_RS13855
   MetaNetX MNXR82085

6. cysteine synthase, EC 2.5.1.47
   O-Acetyl-L-serine + Hydrogen sulfide -> Acetate + L-cysteine + proton  (cytoplasm)
   Genes: GEMOB_RS15995 or GEMOB_RS12800
   MetaNetX MNXR30965

7. cysteine synthase (Thiosulfate), EC 2.5.1.47
   O-Acetyl-L-serine + Reduced thioredoxin + thiosulfate(2-) <-> Acetate + L-cysteine + proton + Sulfite + Oxidized thioredoxin  (cytoplasm)
   Genes: GEMOB_RS12800 or GEMOB_RS15995
   MetaNetX MNXR82091

8. L-methionine-S-oxide reductase, reversible, EC 1.8.4.13, 1.8.4.14
   L-Methionine Sulfoxide + Reduced thioredoxin <-> Water + L-methionine + Oxidized thioredoxin  (cytoplasm)
   Genes: GEMOB_RS43540
   MetaNetX MNXR83306

9. Methionine Adenosyltransferase, EC 2.5.1.6
   ATP + Water + L-methionine -> S-Adenosyl-L-methionine + hydrogenphosphate + Diphosphate  (cytoplasm)
   Genes: GEMOB_RS25460
   Rhea 21083; KEGG R00177; MetaNetX MNXR101407

10. 5-MethyltetrahydrofolateL-homocysteine S-methyltransferase, EC 2.1.1.13
   5-Methyltetrahydrofolate + L-homocysteine <-> proton + L-methionine + 5,6,7,8-Tetrahydrofolate  (cytoplasm)
   Genes: GEMOB_RS32565
   MetaNetX MNXR3495

11. 5 methyltetrahydropteroyltriglutamate homocysteine S methyltransferase, EC 2.1.1.14
   5 Methyltetrahydropteroyltri L glutamate + L-homocysteine -> L-methionine + Tetrahydropteroyltri L glutamate  (cytoplasm)
   Genes: GEMOB_RS19600
   MetaNetX MNXR7613

12. RE3009C
   Phosphoadenosine phosphosulfate + Reduced thioredoxin -> 2 proton + adenosine 3,5-bismonophosphate(4-) + Sulfite + Oxidized thioredoxin  (cytoplasm)
   Genes: GEMOB_RS26890 and GEMOB_RS26890
   MetaNetX MNXR83571

13. Serine acetyltransferase (EC 2.3.1.30)
   Acetyl-CoA + L-serine -> O-Acetyl-L-serine + Coenzyme A  (cytoplasm)
   Genes: GEMOB_RS19755
   MetaNetX MNXR4808

Genes: GEMOB_RS19600, GEMOB_RS23000, GEMOB_RS13855, GEMOB_RS15995, GEMOB_RS12800, GEMOB_RS13835, GEMOB_RS25460, GEMOB_RS43540, GEMOB_RS32565, GEMOB_RS26890, GEMOB_RS19755